# Propanoate metabolism - Helicobacter pylori XZ274
KEGG pathway hey00640
Organism: Helicobacter pylori XZ274 (Prokaryotes > Bacteria > Campylobacterota > Helicobacter)
Genes are placed on KEGG's reference pathway by orthology. The organism may not use every step.
Class: Metabolism > Carbohydrate metabolism

## Reactions
* (Z)-But-2-ene-1,2,3-tricarboxylate <=> (2S,3R)-3-Hydroxybutane-1,2,3-tricarboxylate. (2S,3R)-3-Hydroxybutane-1,2,3-tricarboxylate <=> (Z)-But-2-ene-1,2,3-tricarboxylate + H2O (R04425, EC 4.2.1.99). Catalysed by aconitate hydratase 2 / 2-methylisocitrate dehydratase: MWE_0667.
* Propanoyl-CoA => 2-Oxobutanoate. 2 Oxidized ferredoxin + 2-Oxobutanoate + CoA <=> 2 Reduced ferredoxin + Propanoyl-CoA + CO2 + 2 H+ (R01199, EC 1.2.7.1). Catalysed by pyruvate ferredoxin oxidoreductase alpha subunit: porA (MWE_1292); pyruvate ferredoxin oxidoreductase beta subunit: MWE_1293; pyruvate ferredoxin oxidoreductase delta subunit: porD (MWE_1291); pyruvate ferredoxin oxidoreductase gamma subunit: MWE_1290.
* Propanoyl phosphate <=> Propanoyl-CoA. Propanoyl-CoA + Orthophosphate <=> Propanoyl phosphate + CoA (R00921, EC 2.3.1.8). Catalysed by phosphate acetyltransferase: MWE_1059.
* Propanoate <=> Propanoyl phosphate. ATP + Propanoate <=> ADP + Propanoyl phosphate (R01353, EC 2.7.2.1). Catalysed by acetate kinase: ackA (MWE_1058).
* Acetyl-CoA => Malonyl-CoA. ATP + Acetyl-CoA + HCO3- <=> ADP + Orthophosphate + Malonyl-CoA (R00742, EC 6.4.1.2). Catalysed by acetyl-CoA carboxylase, biotin carboxylase subunit: MWE_1261; acetyl-CoA carboxylase carboxyl transferase subunit beta: MWE_1114.
